Amino Acid Metabolism in Lactonifactor longoviformis DSM 17459
Subsystem of EMBL GEMs Lactonifactor longoviformis DSM 17459, a genome-scale metabolic model of Lactonifactor longoviformis DSM 17459. It holds 6 reactions and 6 genes.
The model file names no subsystems; reactions are grouped by the subsystem or pathway that their identifiers have in BiGG, VMH, KEGG or MetaCyc, so a group may be only a fragment of its pathway.

1. L-alanine dehydrogenase, EC 1.4.1.1
   L-Alanine + H2O + NAD+ -> H+ + NADH + Ammonium + Pyruvate  (cytosol)
   Genes: WP_072848974.1

2. Carboxyspermidine dehydrogenase, EC 1.5.1.43
   L-Aspartate 4-semialdehyde + H+ + NADPH + Putrescine -> H2O + NADP+ + Carboxyspermidine  (cytosol)
   Genes: WP_072854354.1

3. Carboxynorspermidine decarboxylase, EC 4.1.1.96
   H+ + Carboxyspermidine -> CO2 + Spermidine  (cytosol)
   Genes: WP_072854353.1

4. Ornithine transacetylase, EC 2.3.1.35
   N2-Acetyl-L-ornithine + L-Glutamate <-> N-Acetyl-L-glutamate + Ornithine  (cytosol)
   Genes: WP_072853850.1 or WP_072854643.1

5. Phenylacetate-CoA ligase (hydroxyphenylacetate), EC 6.2.1.-
   ATP + CoA + 4-Hydroxyphenylacetate -> AMP + Diphosphate + 4 Hydroxyphenylacetyl CoA C29H42N7O18P3S  (cytosol)
   Genes: WP_072852642.1

6. Phenylacetate-CoA ligase (indoleacetate)
   ATP + CoA + Indole 3 acetate -> AMP + Diphosphate + S-2-(indol-3-yl)acetyl-CoA  (cytosol)
   Genes: WP_072852642.1